Pantothenate and CoA biosynthesis in Citrobacter portucalensis (metagenomic species pangenome msp_0626)
Subsystem of Gut microbiome atlas model msp_0626, a genome-scale metabolic model of Citrobacter portucalensis (metagenomic species pangenome msp_0626). It holds 13 reactions.
The model file names no subsystems; reactions are grouped by the subsystem or pathway that their identifiers have in BiGG, VMH, KEGG or MetaCyc, so a group may be only a fragment of its pathway.

1. 2-Acetolactate pyruvate-lyase (carboxylating), EC 2.2.1.6, 4.1.3.18
   2 Pyruvate + H+ => CO2 + ALCTT  (cytosol)

2. 2,3-Dihydroxy-3-methylbutanoate:NADP+ oxidoreductase (isomerizing), EC 1.1.1.86
   NADPH + H+ + ALCTT => NADP + 2,3-Dihydroxy-isovalerate  (cytosol)

3. 2,3-Dihydroxy-3-methylbutanoate hydro-lyase, EC 4.2.1.9
   2,3-Dihydroxy-isovalerate => H2O + 3-Methyl-2-oxobutanoate  (cytosol)

4. (R)-Pantoate:NADP+ 2-oxidoreductase, EC 1.1.1.169
   NADPH + H+ + 2-Dehydropantoate => NADP + Pantoate  (cytosol)

5. ATP:pantothenate 4'-phosphotransferase, EC 2.7.1.33, 2.7.1.34
   ATP + Pantetheine => ADP + Phosphopantetheine  (cytosol)

6. ATP:pantetheine-4'-phosphate adenylyltransferase, EC 2.7.7.3
   ATP + Phosphopantetheine <=> PPi + Dephospho-CoA  (cytosol)

7. ATP:dephospho-CoA 3'-phosphotransferase, EC 2.7.1.24
   ATP + Dephospho-CoA => ADP + CoA  (cytosol)

8. Dephospho-CoA nucleotidohydrolase, EC 3.6.1.9
   H2O + Dephospho-CoA => AMP + Phosphopantetheine  (cytosol)

9. ATP:pantothenate 4'-phosphotransferase, EC 2.7.1.33
   ATP + N-Pantothenoylcysteine <=> ADP + (R)-4'-Phosphopantothenoyl-L-cysteine  (cytosol)

10. N-[(R)-4'-Phosphopantothenoyl]-L-cysteine carboxy-lyase, EC 4.1.1.36
   H+ + (R)-4'-Phosphopantothenoyl-L-cysteine => CO2 + Phosphopantetheine  (cytosol)

11. CoA:apo-[acyl-carrier-protein] pantetheinephosphotransferase, EC 2.7.8.7
   CoA + apo-ACP => Adenosine 3-5-bisphosphate + ACP  (cytosol)

12. ATP:pantothenate 4'-phosphotransferase, EC 2.7.1.33
   ATP + PAN => ADP + 4-phosphopantothenate  (cytosol)

13. phosphopantothenate-cysteine ligase, EC 6.3.2.5
   CTP + L-Cysteine + 4-phosphopantothenate => PPi + CMP + (R)-4'-Phosphopantothenoyl-L-cysteine  (cytosol)